A KEGG organism pathway
Organism: Paenibacillus polymyxa E681 (Prokaryotes > Bacteria > Bacilli > Paenibacillus)
Genes are placed on KEGG's reference pathway by orthology. The organism may not use every step.

Reaction sequence 1
1. 5-Phospho-alpha-D-ribose 1-diphosphate <=> 1-(5-Phospho-D-ribosyl)-ATP. 1-(5-Phospho-D-ribosyl)-ATP + Diphosphate <=> ATP + 5-Phospho-alpha-D-ribose 1-diphosphate (R01071, EC 2.4.2.17). Catalysed by ATP phosphoribosyltransferase: hisG (PPE_00174); ATP phosphoribosyltransferase regulatory subunit: PPE_00173.
2. 1-(5-Phospho-D-ribosyl)-ATP => Phosphoribosyl-AMP. 1-(5-Phospho-D-ribosyl)-ATP + H2O <=> Phosphoribosyl-AMP + Diphosphate (R04035, EC 3.6.1.31). Catalysed by phosphoribosyl-AMP cyclohydrolase / phosphoribosyl-ATP pyrophosphohydrolase: PPE_00180.
3. Phosphoribosyl-AMP => 5-(5-Phospho-D-ribosylaminoformimino)-1-(5-phosphoribosyl)-imidazole-4-carboxamide. Phosphoribosyl-AMP + H2O <=> 5-(5-Phospho-D-ribosylaminoformimino)-1-(5-phosphoribosyl)-imidazole-4-carboxamide (R04037, EC 3.5.4.19). Catalysed by phosphoribosyl-AMP cyclohydrolase / phosphoribosyl-ATP pyrophosphohydrolase: PPE_00180.
4. 5-(5-Phospho-D-ribosylaminoformimino)-1-(5-phosphoribosyl)-imidazole-4-carboxamide <=> N-(5'-Phospho-D-1'-ribulosylformimino)-5-amino-1-(5''-phospho-D-ribosyl)-4-imidazolecarboxamide (R04640, EC 5.3.1.16). Catalysed by phosphoribosylformimino-5-aminoimidazole carboxamide ribotide isomerase: PPE_00178.
5. N-(5'-Phospho-D-1'-ribulosylformimino)-5-amino-1-(5''-phospho-D-ribosyl)-4-imidazolecarboxamide => D-erythro-1-(Imidazol-4-yl)glycerol 3-phosphate. N-(5'-Phospho-D-1'-ribulosylformimino)-5-amino-1-(5''-phospho-D-ribosyl)-4-imidazolecarboxamide + L-Glutamine <=> D-erythro-1-(Imidazol-4-yl)glycerol 3-phosphate + 1-(5'-Phosphoribosyl)-5-amino-4-imidazolecarboxamide + L-Glutamate (R04558, EC 4.3.2.10). Catalysed by imidazole glycerol-phosphate synthase subunit HisF: PPE_00179; imidazole glycerol-phosphate synthase subunit HisH: hisH (PPE_00177).
6. D-erythro-1-(Imidazol-4-yl)glycerol 3-phosphate => 3-(Imidazol-4-yl)-2-oxopropyl phosphate. D-erythro-1-(Imidazol-4-yl)glycerol 3-phosphate <=> 3-(Imidazol-4-yl)-2-oxopropyl phosphate + H2O (R03457, EC 4.2.1.19). Catalysed by imidazoleglycerol-phosphate dehydratase: PPE_00176.
7. 3-(Imidazol-4-yl)-2-oxopropyl phosphate <=> L-Histidinol phosphate. L-Histidinol phosphate + 2-Oxoglutarate <=> 3-(Imidazol-4-yl)-2-oxopropyl phosphate + L-Glutamate (R03243, EC 2.6.1.9). Catalysed by histidinol-phosphate aminotransferase: PPE_02735.
8. L-Histidinol phosphate => L-Histidinol. L-Histidinol phosphate + H2O <=> L-Histidinol + Orthophosphate (R03013, EC 3.1.3.15). Catalysed by histidinol-phosphatase (PHP family): PPE_00181, PPE_03858.
9. L-Histidinol => L-Histidinal. L-Histidinol + NAD+ <=> L-Histidinal + NADH + H+ (R03012, EC 1.1.1.23). Catalysed by histidinol dehydrogenase: PPE_00175.
10. L-Histidinal => L-Histidine. L-Histidinal + H2O + NAD+ <=> L-Histidine + NADH + H+ (R01163, EC 1.1.1.23). Catalysed by histidinol dehydrogenase: PPE_00175.

Further reactions
Imidazole-4-acetaldehyde => Imidazole-4-acetate. Imidazole-4-acetaldehyde + NAD+ + H2O <=> Imidazole-4-acetate + NADH + H+ (R04065, EC 1.2.1.3). Catalysed by aldehyde dehydrogenase (NAD+): fusE (PPE_00079).

Name of this pathway: Histidine metabolism - Paenibacillus polymyxa E681
KEGG pathway ppy00340
Class: Metabolism > Amino acid metabolism

Modules complete in this genome
Histidine biosynthesis, PRPP => histidine (M00026)
